One subsystem of Results_151012_glucose_0.25_iMM904_NADcorrected_1127_FTHFLm_g_m_n_c (tlawrence3/Tasmanian-Devil), a genome-scale metabolic model of Saccharomyces cerevisiae S288C: 7 reactions and 5 genes.
The model file names no subsystems; reactions are grouped by the subsystem or pathway that their identifiers have in BiGG, VMH, KEGG or MetaCyc, so a group may be only a fragment of its pathway.

1. Hydroxymethylglutaryl CoA reductase, EC 1.1.1.34
   Coenzyme_A + R Mevalonate <=> Hydroxymethylglutaryl_CoA  (cytosol)
   Genes: HMG2 or HMG1

2. Mevalonate kinase  atp, EC 2.7.1.36
   R Mevalonate => R 5 Phosphomevalonate  (cytosol)
   Genes: ERG12

3. Phosphomevalonate kinase, EC 2.7.4.2
   R 5 Phosphomevalonate => R 5 Diphosphomevalonate  (cytosol)
   Genes: ERG8

4. Diphosphomevalonate decarboxylase, EC 4.1.1.33
   R 5 Diphosphomevalonate => CO2 + Isopentenyl_diphosphate  (cytosol)
   Genes: MVD1

5. Mevalonate kinase  ctp, EC 2.7.1.36
   R Mevalonate => R 5 Phosphomevalonate  (cytosol)
   Genes: ERG12

6. Mevalonate kinase  gtp, EC 2.7.1.36
   R Mevalonate => R 5 Phosphomevalonate  (cytosol)
   Genes: ERG12

7. Mevalonate kinase  utp, EC 2.7.1.36
   R Mevalonate => R 5 Phosphomevalonate  (cytosol)
   Genes: ERG12

Genes: MVD1, HMG2, HMG1, ERG12, ERG8

Subsystem: Sterol Biosynthesis